Cardiolipin Biosynthesis CL(14:1(9Z)/16:0/16:0/20:1(11Z)) (PW010996)

Organism: Saccharomyces cerevisiae S288C
Source: YMDB

Proteins
Probable 1-acyl-sn-glycerol-3-phosphate acyltransferase (SLC1, YDL052C, P33333); Glycerol-3-phosphate O-acyltransferase 1 (GPT1, YBL011W, P32784); Glycerol-3-phosphate O-acyltransferase 2 (GPT2, YKR067W, P36148); Lysophospholipid acyltransferase (ALE1, YOR175C, Q08548); CDP-diacylglycerol--glycerol-3-phosphate 3-phosphatidyltransferase (PGS1, YCL004W, P25578); Phosphatidate cytidylyltransferase (CDS1, YBR029C, P38221); Cardiolipin synthase (CRD1, YDL142C, Q07560); Lipase 5 (TGL5, YOR081C, Q12043); Lipase 4 (TGL4, YKR089C, P36165); Phosphatidylglycerophosphatase GEP4, mitochondrial (GEP4, YHR100C, P38812); Taz1p (N1NWI7); Cld1p (N1P9W4); Mitochondrial distribution and morphology protein 35 (MDM35, YKL053C-A, O60200); Mitochondrial distribution and morphology protein 10 (MDM10, YAL010C, P18409); Maintenance of mitochondrial morphology protein 1 (MMM1, YLL006W, P41800); Mitochondrial distribution and morphology protein 34 (MDM34, YGL219C, P53083); Phosphatidate cytidylyltransferase, mitochondrial (TAM41, YGR046W, P53230); Protein UPS1, mitochondrial (UPS1, YLR193C, Q05776); Lysophosphatidic acid:oleoyl-CoA acyltransferase 1 (LOA1, YPR139C, Q06508); Mitochondrial distribution and morphology protein 12 (MDM12, YOL009C, Q92328)

Metabolites
Coenzyme A; Glycerol 3-phosphate; Pyrophosphate; LPA(16:0/0:0); Cytidine triphosphate; Palmityl-CoA; Dihydroxyacetone phosphate; Cytidine monophosphate; NADPH; NADP; hexadec-2-enoyl-CoA; palmitoyl-CoA; hydron; water; phosphate; PA(14:1(9Z)/16:0); PA(16:0/16:1(9Z)); CL(14:1(9Z)/16:0/16:0/20:1(11Z)); 1-MLCL(0:0/14:1(9Z)/16:0/16:0); 2-MLCL(14:1(9Z)/16:0/16:0/0:0); CDP-DG(14:1(9Z)/16:0); CDP-DG(16:0/20:1(11Z)); PGP(14:1(9Z)/16:0); PG(14:1(9Z)/16:0); Glycerone phosphate

Reactions of these enzymes among the pathway's metabolites
1. PA(14:1(9Z)/16:0) + Hydrogen Ion + Cytidine triphosphate => Pyrophosphate + CDP-DG(14:1(9Z)/16:0); enzyme: Phosphatidate cytidylyltransferase (CDS1), Phosphatidate cytidylyltransferase, mitochondrial (TAM41)
2. CDP-DG(14:1(9Z)/16:0) + Glycerol 3-phosphate => PGP(14:1(9Z)/16:0) + Hydrogen Ion + Cytidine monophosphate; enzyme: CDP-diacylglycerol--glycerol-3-phosphate 3-phosphatidyltransferase (PGS1)
3. PGP(14:1(9Z)/16:0) + Water => Phosphate + PG(14:1(9Z)/16:0); enzyme: Phosphatidylglycerophosphatase GEP4, mitochondrial (GEP4)
4. PG(14:1(9Z)/16:0) + CDP-DG(16:0/20:1(11Z)) => Cytidine monophosphate + Hydrogen Ion + CL(14:1(9Z)/16:0/16:0/20:1(11Z)); enzyme: Cardiolipin synthase (CRD1)
5. CL(14:1(9Z)/16:0/16:0/20:1(11Z)) => 1-MLCL(0:0/14:1(9Z)/16:0/16:0); enzyme: Cld1p (N1P9W4)
6. 2-MLCL(14:1(9Z)/16:0/16:0/0:0) => CL(14:1(9Z)/16:0/16:0/20:1(11Z)); enzyme: Taz1p (N1NWI7)